De Novo Triacylglycerol Biosynthesis TG(18:1(9Z)/20:3(5Z,8Z,11Z)/22:6(4Z,7Z,10Z,13Z,16Z,19Z)) (SMP0022331, PW023206)

Organism: Homo sapiens
Category: Metabolic

Reactions
1. NADH + Dihydroxyacetone phosphate + Hydrogen Ion => NAD + Glycerol 3-phosphate; catalysed by Glycerol-3-phosphate dehydrogenase [NAD(+)], cytoplasmic (GPD1)
2. Oleoyl-CoA + Glycerol 3-phosphate => Coenzyme A + LPA(18:1(9Z)/0:0); catalysed by Glycerol-3-phosphate acyltransferase 1, mitochondrial (GPAM)
3. LPA(18:1(9Z)/0:0) + Meadoyl-CoA => Coenzyme A + PA(18:1(9Z)/20:3(5Z,8Z,11Z)); catalysed by 1-acyl-sn-glycerol-3-phosphate acyltransferase alpha (AGPAT1)
4. PA(18:1(9Z)/20:3(5Z,8Z,11Z)) + Water => DG(18:1(9Z)/20:3(5Z,8Z,11Z)/0:0) + Phosphate; catalysed by Phosphatidate phosphatase LPIN1 (LPIN1)
5. DG(18:1(9Z)/20:3(5Z,8Z,11Z)/0:0) + Docosahexaenoyl-CoA => Coenzyme A + TG(18:1(9Z)/20:3(5Z,8Z,11Z)/22:6(4Z,7Z,10Z,13Z,16Z,19Z)); catalysed by Diacylglycerol O-acyltransferase 1 (DGAT1)

Linked pathways
Glycolysis via Dihydroxyacetone phosphate

Proteins
Glycerol-3-phosphate acyltransferase 1, mitochondrial (GPAM, Q9HCL2); Glycerol-3-phosphate dehydrogenase [NAD(+)], cytoplasmic (GPD1, P21695); 1-acyl-sn-glycerol-3-phosphate acyltransferase alpha (AGPAT1, Q99943); Diacylglycerol O-acyltransferase 1 (DGAT1, O75907); Phosphatidate phosphatase LPIN1 (LPIN1, Q14693)

Metabolites
Coenzyme A; DG(18:1(9Z)/20:3(5Z,8Z,11Z)/0:0); Dihydroxyacetone phosphate; Docosahexaenoyl-CoA; Glycerol 3-phosphate; Hydrogen Ion; LPA(18:1(9Z)/0:0); Meadoyl-CoA; NAD; NADH; Oleoyl-CoA; PA(18:1(9Z)/20:3(5Z,8Z,11Z)); Phosphate; TG(18:1(9Z)/20:3(5Z,8Z,11Z)/22:6(4Z,7Z,10Z,13Z,16Z,19Z)); Water

Description
A triglyceride (TG, triacylglycerol, TAG, or triacylglyceride) is an ester derived from glycerol and three fatty acids. Triglycerides are the main constituents of body fat in humans and other animals, as well as vegetable fat. They are also present in the blood to enable the bidirectional transference of adipose fat and blood glucose from the liver, and are a major component of human skin oils. (Wikipedia) De novo biosynthesis of triglycerides is also known as the phosphatidic acid pathway, and it is mainly associated with the liver and adipose tissue. All membrane-localized enzymes are coloured dark green in the image. First, dihydroxyacetone phosphate (or glycerone phosphate) from glycolysis is used by the cytosolic enzyme glycerol-3-phosphate dehydrogenase [NAD(+)] to synthesize sn-glycerol 3-phosphate. Second, the mitochondrial outer membrane enzyme glycerol-3-phosphate acyltransferase esterifies an acyl-group to the sn-1 position of sn-glycerol 3-phosphate to form 1-acyl-sn-glycerol 3-phosphate (lysophosphatidic acid or LPA). The next three steps are localized to the endoplasmic reticulum membrane. The enzyme 1-acyl-sn-glycerol-3-phosphate acyltransferase converts LPA into phosphatidic acid (1,2-diacyl-sn-glycerol 3-phosphate) by esterifying an acyl-group to the sn-2 position of the glycerol backbone. Next, magnesium-dependent phosphatidate phosphatase catalyzes the conversion of phosphatidic acid into diacylglycerol. Last, the enzyme diacylglycerol O-acyltransferase synthesizes triacylglycerol from diacylglycerol and a fatty acyl-CoA.

References
PMID 18238778, PMID 21873652, PMID 16214399, PMID 8944226, PMID 24549054, PMID 7772607, PMID 14702039, PMID 17974005